One subsystem of SRR9275004.asm1 (Gibbons-Lab/2021_microbiome_course_data), a genome-scale metabolic model of an organism or community that the file does not name: 46 reactions and 30 genes.
The model file names no subsystems; reactions are grouped by the subsystem or pathway that their identifiers have in BiGG, VMH, KEGG or MetaCyc, so a group may be only a fragment of its pathway.

- L Arabinitol [extracellular space] <=> L Arabinitol [cytosol]. L arabinitol transport via passive diffusion, no gene assigned.
- 4-Aminobutanoate [extracellular space] + H+ [extracellular space] => 4-Aminobutanoate [cytosol] + H+ [cytosol]. 4 aminobutyrate reversible transport in via proton symport, encoded by k141_14_40.
- Acetaldehyde [extracellular space] <=> Acetaldehyde [cytosol]. Acetaldehyde reversible transport, spontaneous (no gene).
- N-Acetyl-D-mannosamine [extracellular space] + Phosphoenolpyruvate [cytosol] => N-Acetyl-D-mannosamine 6-phosphate [cytosol] + Pyruvate [cytosol]. N-acetyl-D-mannosamine transport via PTS, encoded by k141_33_70.
- N-Acetylneuraminate [extracellular space] + H+ [extracellular space] => N-Acetylneuraminate [cytosol] + H+ [cytosol]. N-acetylneuraminate proton symport, encoded by k141_40_36.
- 2-Oxoglutarate [extracellular space] + H+ [extracellular space] => 2-Oxoglutarate [cytosol] + H+ [cytosol]. 2 oxoglutarate reversible transport via symport, encoded by k141_15_44 or k141_71_159.
- L-Alanine [extracellular space] + H+ [extracellular space] => L-Alanine [cytosol] + H+ [cytosol]. L alanine reversible transport via proton symport, encoded by k141_40_6.
- L-Alanine [extracellular space] + Sodium [extracellular space] => L-Alanine [cytosol] + Sodium [cytosol]. Alanine-Sodium symporter, encoded by k141_29_66 or k141_40_6 or k141_71_175.
- L-Arginine [extracellular space] + H+ [extracellular space] => L-Arginine [cytosol] + H+ [cytosol]. L arganine reversible transport via proton symport, encoded by k141_14_40 or k141_29_66.
- L-Arginine [extracellular space] <=> L-Arginine [cytosol]. ARGtiDF, encoded by k141_29_66 or k141_71_175.
- Benzoate [extracellular space] <=> Benzoate [cytosol]. Benzoate transport (diffusion), spontaneous (no gene).
- ATP [cytosol] + 2 Calcium [cytosol] + H2O [cytosol] => ADP [cytosol] + 2 Calcium [extracellular space] + H+ [extracellular space] + Phosphate [cytosol]. CAATPS, encoded by k141_28_77.
- CO2 [extracellular space] <=> CO2 [cytosol]. CO2 transporter via diffusion, spontaneous (no gene).
- ATP [cytosol] + Deoxyribose [extracellular space] + H2O [cytosol] => ADP [cytosol] + Deoxyribose [cytosol] + H+ [cytosol] + Phosphate [cytosol]. Deoxyribose transport via ABC system, encoded by k141_15_63 and k141_15_66 and k141_71_42.
- Ethanolamine [extracellular space] <=> Ethanolamine [cytosol]. Ethanolamine transport via diffusion  extracellular, no gene assigned.
- Fe2+ [extracellular space] => Fe2+ [cytosol]. Iron  II  transport, encoded by k141_26_11 or k141_46_43.
- N-Formimidoyl-L-glutamate [cytosol] <=> N-Formimidoyl-L-glutamate [extracellular space]. Transport of N-Formimidoyl-L-Glutamate, no gene assigned.
- Glycolaldehyde [extracellular space] <=> Glycolaldehyde [cytosol]. Glycoaldehydye reversible transport, no gene assigned.
- D-Glucose [extracellular space] + H+ [extracellular space] => D-Glucose [cytosol] + H+ [cytosol]. D-glucose transport in via proton symport, encoded by k141_26_122.
- D-Glyceraldehyde [extracellular space] <=> D-Glyceraldehyde [cytosol]. Glyceraldehyde facilitated diffusion, encoded by k141_33_69.
- Glycolate [extracellular space] <=> Glycolate [cytosol]. Glycolate transport via diffusion, no gene assigned.
- Glycerol [cytosol] <=> Glycerol [extracellular space]. Glycerol transport via channel, encoded by k141_33_69.
- Glycine [extracellular space] + H+ [extracellular space] => Glycine [cytosol] + H+ [cytosol]. Glycine reversible transport via proton symport, encoded by k141_40_6.
- Guanine [extracellular space] + H+ [extracellular space] => Guanine [cytosol] + H+ [cytosol]. Guanine reversible transport via proton symport, encoded by k141_71_191.
- H2O [extracellular space] <=> H2O [cytosol]. H2O transport via diffusion, encoded by k141_33_69 or k141_42_31 (can also be spontaneous).
- H+ [extracellular space] + Hypoxanthine [extracellular space] => H+ [cytosol] + Hypoxanthine [cytosol]. Hypoxanthine reversible transport via proton symport, encoded by k141_71_191.
- H+ [extracellular space] + Potassium [extracellular space] => H+ [cytosol] + Potassium [cytosol]. Potassium reversible transport  via proton symport, encoded by k141_28_85 or k141_28_86 or (k141_28_85 and k141_28_86).
- H+ [extracellular space] + L-Lysine [extracellular space] => H+ [cytosol] + L-Lysine [cytosol]. L lysine reversible transport via proton symport, encoded by k141_14_40.
- L-Lysine [extracellular space] <=> L-Lysine [cytosol]. LYStiDF, encoded by k141_14_40 or k141_29_66 or k141_53_17 or k141_71_175.
- ATP [cytosol] + H2O [cytosol] + Maltotetraose [extracellular space] => ADP [cytosol] + H+ [cytosol] + Maltotetraose [cytosol] + Phosphate [cytosol]. Maltotetraose transport via ABC system (EC 3.6.3), encoded by k141_71_96.
- H+ [extracellular space] + Maltose [extracellular space] => H+ [cytosol] + Maltose [cytosol]. Maltose transport in via proton symport, encoded by k141_40_36.
- H+ [extracellular space] + D-Mannose [extracellular space] => H+ [cytosol] + D-Mannose [cytosol]. D mannose transport in via proton symport, encoded by k141_15_141 or k141_40_36 or k141_71_104.
- H+ [extracellular space] + Sodium [cytosol] => H+ [cytosol] + Sodium [extracellular space]. Sodium proton antiporter  HNA is 11, encoded by k141_0_2 or k141_4_19.
- Nicotinamide [extracellular space] <=> Nicotinamide [cytosol]. Nicotinamide acid uptake, no gene assigned.
- Ammonium [extracellular space] <=> Ammonium [cytosol]. Ammonia reversible transport, encoded by k141_33_94.
- Protoheme [extracellular space] <=> Protoheme [cytosol]. Heme transport, no gene assigned.
- H+ [extracellular space] + Phosphate [extracellular space] => H+ [cytosol] + Phosphate [cytosol]. Phosphate reversible transport via symport, encoded by k141_66_28.
- H+ [extracellular space] + L-Proline [extracellular space] => H+ [cytosol] + L-Proline [cytosol]. L proline reversible transport via proton symport, encoded by k141_14_40 or k141_15_44 or k141_5_4.
- Sodium [extracellular space] + L-Proline [extracellular space] => Sodium [cytosol] + L-Proline [cytosol]. Na+/Proline-L symporter, encoded by k141_5_4.
- H+ [extracellular space] + Spermidine [cytosol] => H+ [cytosol] + Spermidine [extracellular space]. Spermidine transport in via proton antiport, no gene assigned.
- H+ [extracellular space] + Sucrose [extracellular space] => H+ [cytosol] + Sucrose [cytosol]. Sucrose transport in via proton symport, encoded by k141_40_36.
- Uracil [extracellular space] <=> Uracil [cytosol]. Uracil transport via facilated diffusion, encoded by k141_66_22.
- Urea [extracellular space] <=> Urea [cytosol]. Urea transport via facilitate diffusion, encoded by k141_33_69.
- Ornithine [extracellular space] <=> Ornithine [cytosol]. Ornithine transport via diffusion, encoded by k141_29_66 or k141_71_175.
- Ornithine [cytosol] + Putrescine [extracellular space] <=> Ornithine [extracellular space] + Putrescine [cytosol]. Putrescine/ornithine antiporter, encoded by k141_71_175.
- H+ [extracellular space] + Ornithine [extracellular space] => H+ [cytosol] + Ornithine [cytosol]. Orntithine reversible transport in via proton symport, encoded by k141_14_40.

Subsystem: Transport, extracellular